One subsystem of Psychrobacter_cryohalolentis_S28_bc23_testmultiplegenomes (TheMEMOLab/SalmonMicrobialGenomeAtlas_SMGA), a genome-scale metabolic model of Psychrobacter cryohalolentis: 4 reactions and 5 genes.

- Propinol adenylate + CoA ⇌ AMP + H+ + Propanoyl-CoA in the cytosol. Propinol Adenylate:Coa Ligase (AMP-Forming) Ec:6.2.1.17 Ec:6.2.1.1, encoded by Psychrobacter_cryohalolentis_S28_bc23__testmultiplegenomes.RAST.CDS.213.
- ATP + D-glycerate → 3-Phospho-D-glycerate + ADP + H+ in the cytosol. ATP:(R)-Glycerate 3-Phosphotransferase Ec:2.7.1.31, encoded by Psychrobacter_cryohalolentis_S28_bc23__testmultiplegenomes.RAST.CDS.1139.
- Isocitrate + NADP+ ⇌ oxalatosuccinate(3-) + H+ + NADPH in the cytosol. Isocitrate:NADP+ Oxidoreductase (Decarboxylating) Ec:1.1.1.42, encoded by Psychrobacter_cryohalolentis_S28_bc23__testmultiplegenomes.RAST.CDS.346 or Psychrobacter_cryohalolentis_S28_bc23__testmultiplegenomes.RAST.CDS.344 or Psychrobacter_cryohalolentis_S28_bc23__testmultiplegenomes.RAST.CDS.345.
- oxalatosuccinate(3-) + H+ → 2-Oxoglutarate + CO2 in the cytosol. Oxalosuccinate:NADP+ Oxidoreductase (Decarboxylating) Ec:1.1.1.42, encoded by Psychrobacter_cryohalolentis_S28_bc23__testmultiplegenomes.RAST.CDS.344 or Psychrobacter_cryohalolentis_S28_bc23__testmultiplegenomes.RAST.CDS.346 or Psychrobacter_cryohalolentis_S28_bc23__testmultiplegenomes.RAST.CDS.345.

Genes: Psychrobacter_cryohalolentis_S28_bc23__testmultiplegenomes.RAST.CDS.344, Psychrobacter_cryohalolentis_S28_bc23__testmultiplegenomes.RAST.CDS.346, Psychrobacter_cryohalolentis_S28_bc23__testmultiplegenomes.RAST.CDS.345, Psychrobacter_cryohalolentis_S28_bc23__testmultiplegenomes.RAST.CDS.213, Psychrobacter_cryohalolentis_S28_bc23__testmultiplegenomes.RAST.CDS.1139

Subsystem: Unassigned